One subsystem of 166486.0 (lanl/friendlyNets), a genome-scale metabolic model of Roseburia intestinalis: 3 reactions and 6 genes.
The model file names no subsystems; reactions are grouped by the subsystem or pathway that their identifiers have in BiGG, VMH, KEGG or MetaCyc, so a group may be only a fragment of its pathway.

reaction | equation | compartment | EC | gene rule | PMID
Sedoheptulose 1,7-bisphosphate D-glyceraldehyde-3-phosphate-lyase | Sedoheptulose 1,7-bisphosphate <-> D-Erythrose4-phosphate + Glycerone-phosphate | cytosol | 4.1.2.-, 4.1.2.13 | UQT31127.1 | -
D-Fructose 6-phosphate:D-glyceraldehyde-3-phosphate glycolaldehyde transferase | D-fructose-6-phosphate + Glyceraldehyde3-phosphate <-> D-Xylulose5-phosphate + D-Erythrose4-phosphate | cytosol | 2.2.1.1 | UQT30822.1 or UQT31816.1 or UQT31815.1 or UQT30821.1 | -
D-fructose-6-phosphate D-erythrose-4-phosphate-lyase (adding phosphate; acetyl-phosphate-forming) | Phosphate + D-fructose-6-phosphate -> H2O + Acetylphosphate + D-Erythrose4-phosphate | cytosol | 4.1.2.22 | UQT29964.1 | -

Genes: UQT31127.1, UQT29964.1, UQT30822.1, UQT31816.1, UQT31815.1, UQT30821.1

Subsystem: Carbon fixation in photosynthetic organisms